L-arginine biosynthesis III (via N-acetyl-L-citrulline) in an organism or community that the file does not name
Subsystem of Core_model_1_0_0_alpha (Subasree514/Flux_Simulations), a genome-scale metabolic model of an organism or community that the file does not name. It holds 5 reactions.

1. ACETYLGLUTKIN-RXN:Acetylglutamate kinase, EC 2.7.2.8
   ACETYL-GLU + ATP → N-ACETYL-GLUTAMYL-P + ADP  (plastid)

2. N-ACETYLGLUTPREDUCT-RXN:N-acetyl-γ-glutamyl-phosphate reductase, EC 1.2.1.38
   H+ + N-ACETYL-GLUTAMYL-P + NADPH → NADP + Pi + N-acetyl-L-glutamate 5-semialdehyde  (plastid)

3. ACETYLORNTRANSAM-RXN:Acetylornithine aminotransferase, EC 2.6.1.11
   L-Glutamate + N-acetyl-L-glutamate 5-semialdehyde → N-ALPHA-ACETYLORNITHINE + 2-KETOGLUTARATE  (plastid)

4. ARGSUCCINSYN-RXN:argininosuccinate synthetase, EC 6.3.4.5
   L-ASPARTATE + ATP + L-CITRULLINE → PPi + H+ + AMP + L-ARGININO-SUCCINATE  (plastid)

5. ARGSUCCINLYA-RXN:Argininosuccinate lyase, EC 4.3.2.1
   L-ARGININO-SUCCINATE → L-Arginine + Fumarate  (plastid)